One subsystem of AGORA2 Escherichia coli 9 0111, a genome-scale metabolic model of Escherichia coli 9 0111, version 2.01: 4 reactions and 3 genes.

1. Dimethylallyltranstransferase, EC 2.5.1.1
   Dimethylallyl diphosphate + Isopentenyl diphosphate → Geranyl diphosphate + Diphosphate  (cytosol)
   Genes: EC90111_RS06430 and EC90111_RS02565 and unknown genes

2. Geranyltranstransferase, EC 2.5.1.10
   Geranyl diphosphate + Isopentenyl diphosphate → Farnesyl diphosphate + Diphosphate  (cytosol)
   Genes: (EC90111_RS06430 and EC90111_RS02565 and unknown genes or EC90111_RS02565

3. Farnesyltranstransferase, EC 2.5.1.29
   Farnesyl diphosphate + Isopentenyl diphosphate → 2-trans,6-trans,10-trans-geranylgeranyl diphosphate(3-) + Diphosphate  (cytosol)
   Genes: EC90111_RS06430

4. Farnesyltranstransferase (Trans, Trans, Cis-Geranylgeranyl Diphosphate-Generating), EC 2.5.1.-
   Farnesyl diphosphate + Isopentenyl diphosphate → Diphosphate + trans,trans,cis-Geranylgeranyl diphosphate  (cytosol)
   Genes: EC90111_RS09365

Genes: EC90111_RS06430, EC90111_RS02565, EC90111_RS09365

Subsystem: Cholesterol metabolism